One subsystem of Paracoccus_MinimalMedia_sMMO (Riemer1818/cattlelyst_models_2021), a genome-scale metabolic model of Paracoccus denitrificans: 13 reactions and 12 genes.
The model file names no subsystems; reactions are grouped by the subsystem or pathway that their identifiers have in BiGG, VMH, KEGG or MetaCyc, so a group may be only a fragment of its pathway.

reaction | equation | compartment | EC | gene rule | PMID
chorismate:L-glutamine aminotransferase | L-Glutamine + Chorismate <=> L-Glutamate + ADC | cytosol_0 | 2.6.1.85 | fig|266.10.peg.4346 or fig|266.10.peg.4346 or fig|266.10.peg.3591 | -
7,8-dihydropteroate:L-glutamate ligase (ADP-forming) | ATP + L-Glutamate + Dihydropteroate => ADP + Phosphate + H+ + Dihydrofolate | cytosol_0 | 6.3.2.12, 6.3.2.17 | fig|266.10.peg.1166 and fig|266.10.peg.1166 | -
Tetrahydrofolate:L-glutamate gamma-ligase (ADP-forming) | ATP + L-Glutamate + Tetrahydrofolate => ADP + Phosphate + H+ + THF-L-glutamate | cytosol_0 | 6.3.2.17 | fig|266.10.peg.1166 and fig|266.10.peg.1166 | -
4-amino-4-deoxychorismate pyruvate-lyase | ADC => Pyruvate + H+ + ABEE | cytosol_0 | 4.1.3.38 | fig|266.10.peg.3590 or fig|266.10.peg.1990 | -
2 amino 4 hydroxy 6 hydroxymethyl 7 8 dihydropteridine diphosphate 4 aminobenzoate 2 amino 4 hydroxydihydropteridine 6 methenyltransferase | ABEE + 2-Amino-4-hydroxy-6-hydroxymethyl-7-8-dihydropteridinediphosphate => PPi + H+ + Dihydropteroate | cytosol_0 | 2.5.1.15 | fig|266.10.peg.1197 or fig|266.10.peg.5002 | -
2 amino 4 hydroxy 6 hydroxymethyl 7 8 dihydropteridine 4 aminobenzoate 2 amino 4 hydroxydihydropteridine 6 methenyltransferase | ABEE + 6-hydroxymethyl dihydropterin <=> H2O + Dihydropteroate | cytosol_0 | 2.5.1.15 | fig|266.10.peg.1197 or fig|266.10.peg.5002 | -
GTP 8 9 hydrolase | H2O + GTP => Formamidopyrimidine nucleoside triphosphate | cytosol_0 | 3.5.4.16 | fig|266.10.peg.2242 or fig|266.10.peg.3677 | -
formamidopyrimidine nucleoside triphosphate amidohydrolase | H2O + Formamidopyrimidine nucleoside triphosphate <=> Formate + H+ + 2,5-Diaminopyrimidine nucleoside triphosphate | cytosol_0 | 3.5.4.16 | fig|266.10.peg.2242 or fig|266.10.peg.3677 | -
2 5 Diaminopyrimidine nucleoside triphosphate mutase | 2,5-Diaminopyrimidine nucleoside triphosphate <=> 2,5-Diamino-6-(5'-triphosphoryl-3',4'-trihydroxy-2'-oxopentyl)- amino-4-oxopyrimidine | cytosol_0 | 3.5.4.16 | fig|266.10.peg.2242 or fig|266.10.peg.3677 | -
2 Amino 4 hydroxy 6 erythro 1 2 3 trihydroxypropyl dihydropteridine triphosphate hydrolase | 2,5-Diamino-6-(5'-triphosphoryl-3',4'-trihydroxy-2'-oxopentyl)- amino-4-oxopyrimidine => H2O + 7,8-Dihydroneopterin 3'-triphosphate | cytosol_0 | 3.5.4.16 | fig|266.10.peg.2242 or fig|266.10.peg.3677 | -
2 Amino 4 hydroxy 6 erythro 1 2 3 trihydroxypropyl dihydropteridine triphosphate phosphohydrolase alkaline optimum | 3 H2O + 7,8-Dihydroneopterin 3'-triphosphate => 3 Phosphate + 3 H+ + Dihydroneopterin | cytosol_0 | 3.1.3.1 | fig|266.10.peg.632 | -
2 amino 4 hydroxy 6 D erythro 1 2 3 trihydroxypropyl 7 8 dihydropteridine glycolaldehyde lyase | Dihydroneopterin <=> Glycolaldehyde + 6-hydroxymethyl dihydropterin | cytosol_0 | 4.1.2.25 | fig|266.10.peg.1198 | -
ATP 2 amino 4 hydroxy 6 hydroxymethyl 7 8 dihydropteridine 6 pyrophosphotransferase | ATP + 6-hydroxymethyl dihydropterin <=> AMP + H+ + 2-Amino-4-hydroxy-6-hydroxymethyl-7-8-dihydropteridinediphosphate | cytosol_0 | 2.7.6.3 | fig|266.10.peg.1838 | -

Subsystem: Folate biosynthesis